AGORA 1.03 Stenotrophomonas maltophilia D457: Thiamine metabolism
Organism: Stenotrophomonas maltophilia D457
8 reactions and 6 genes.

- 5-amino-1-(5-phospho-D-ribosyl)imidazole + H2O => 4-Amino-5-hydroxymethyl-2-methylpyrimidine + glycolaldehyde + 0.5 O2 + phosphate in the cytosol. 4-amino-5-hydroxymethyl-2-methylpyrimidine synthetase, encoded by g.25005.CDS.3121.
- 4-Amino-5-hydroxymethyl-2-methylpyrimidine + ATP => 4-Amino-2-methyl-5-phosphomethylpyrimidine + ADP + H+ in the cytosol. hydroxymethylpyrimidine kinase (ATP) (EC 2.7.1.49), encoded by 1163399.5.peg.1727.
- 4-Amino-2-methyl-5-phosphomethylpyrimidine + ATP => 2-Methyl-4-amino-5-hydroxymethylpyrimidine diphosphate + ADP in the cytosol. phosphomethylpyrimidine kinase (EC 2.7.4.7), encoded by 1163399.5.peg.1727.
- 2-Methyl-4-amino-5-hydroxymethylpyrimidine diphosphate + 4-Methyl-5-(2-phosphoethyl)-thiazole + H+ => Diphosphate + Thiamin monophosphate in the cytosol. thiamine-phosphate diphosphorylase (EC 2.5.1.3), encoded by 1163399.5.peg.3545.
- ATP + Thiamin monophosphate => ADP + Thiamine diphosphate in the cytosol. thiamine-phosphate kinase (EC 2.7.4.16), encoded by g.25005.CDS.944.
- 5-amino-1-(5-phospho-D-ribosyl)imidazole + H2O + NAD+ => 4-Amino-2-methyl-5-phosphomethylpyrimidine + 2 Formate + 3 H+ + NADH in the cytosol. 4-amino-2-methyl-5-phosphomethylpyrimidine synthetase, encoded by 1163399.5.peg.3586.
- ATP + L-cysteine + 1-deoxy-D-xylulose 5-phosphate + L-tyrosine => 4-Hydroxy-benzyl alcohol + 4-Methyl-5-(2-phosphoethyl)-thiazole + L-alanine + AMP + CO2 + H2O + H+ + Diphosphate in the cytosol. thiazole phosphate synthesis, encoded by 1163399.5.peg.3448.
- ATP + Thiamin => ADP + H+ + Thiamin monophosphate in the cytosol. thiamine kinase (EC 2.7.1.89), no gene assigned.